170187.11 (emmamglass/PATHGENN): Pentose phosphate pathway
Organism: Streptococcus pneumoniae TIGR4
18 reactions and 27 genes.
The model file names no subsystems; reactions are grouped by the subsystem or pathway that their identifiers have in BiGG, VMH, KEGG or MetaCyc, so a group may be only a fragment of its pathway.
Gene identifiers with a prefix, such as salx:SALLE_v1c03860, appear to be sequence matches in KEGG and can belong to other species.

reaction | equation | compartment | EC | gene rule | PMID
Phosphoglucomutase | Ribose 1-phosphate <=> alpha-D-Ribose 5-phosphate | cytosol | 5.4.2.2, 5.4.2.7 | salx:SALLE_v1c03860 or spn:SP_1498 or spn:SP_0829 | -
Transketolase | D-Xylulose5-phosphate + alpha-D-Ribose 5-phosphate <=> Sedoheptulose7-phosphate + Glyceraldehyde3-phosphate | cytosol | 2.2.1.1 | spn:SP_2127 or spn:SP_2128 or spn:SP_1615 or spn:SP_2030 or apv:Apar_0129 | -
D-Fructose 6-phosphate:D-glyceraldehyde-3-phosphate glycolaldehyde transferase | D-Xylulose5-phosphate + D-Erythrose4-phosphate <=> Glyceraldehyde3-phosphate + 6-O-phosphonato-beta-D-fructofuranose | cytosol | 2.2.1.1 | spn:SP_2127 or spn:SP_2128 or spn:SP_1615 or spn:SP_2030 or apv:Apar_0129 | -
2-Deoxy-D-Ribose-5-Phosphate Acetaldehyde-Lyase (D-Glyceraldehyde-3-Phosphate-Forming) | deoxyribose-5-phosphate <=> Acetaldehyde + Glyceraldehyde3-phosphate | cytosol | 4.1.2.4 | spn:SP_0843 | -
Transaldolase | Glyceraldehyde3-phosphate + Sedoheptulose7-phosphate <=> D-fructose-6-phosphate + D-Erythrose4-phosphate | cytosol | 2.2.1.2 | stk:STP_1557 | -
2-Dehydro-3-Deoxy-D-Gluconate-6-Phosphate D-Glyceraldehyde-3-Phosphate-Lyase | 2-Keto-3-deoxy-6-phosphogluconate <=> Pyruvate + Glyceraldehyde3-phosphate | cytosol | 4.1.2.-, 4.1.2.14 | spn:SP_0317 | -
D-Arabino-Hex-3-Ulose-6-Phosphate Isomerase | D-arabino-6-Phospho-hex-3-ulose <=> 6-O-phosphonato-beta-D-fructofuranose | cytosol | 5.3.1.27 | mst:Msp_0247 or trs:Terro_1473 | -
ATP:(R)-glycerate 2-phosphotransferase | Glycerate + ATP <=> ADP + H+ + 2-Phospho-D-glycerate | cytosol | 2.7.1.-, 2.7.1.165, 2.7.1.31 | spn:SP_1126 | -
Ribokinase | D-Ribose + ATP <=> ADP + H+ + ribose-5-phosphate | cytosol | 2.7.1.15 | pvl:AOB99_08105 or mbj:KQ51_01759 | -
5-phosphoribose pyrophosphorylase | ATP + ribose-5-phosphate <=> AMP + H+ + PRPP | cytosol | 2.7.6.1 | spn:SP_1095 or spn:SP_0027 | -
5-phosphoribose isomerase | ribose-5-phosphate <=> D-Ribulose5-phosphate | cytosol | 5.3.1.6 | spn:SP_0828 or xtn:FD63_00350 | -
Erythrose-4-Phosphate Epimerase | D-Ribulose5-phosphate <=> D-Xylulose5-phosphate | cytosol | 5.1.3.1 | spn:SP_1983 | -
Phosphogluconate Dehydrogenase (Decarboxylating) | NADP + 6-Phospho-D-gluconate <=> NADPH + CO2 + D-Ribulose5-phosphate | cytosol | 1.1.1.351, 1.1.1.44 | snu:SPNA45_01674 or spn:SP_0375 | -
2-Deoxy-D-ribose 1-phosphate 1,5-phosphomutase | deoxyribose-1-phosphate <=> deoxyribose-5-phosphate | cytosol | 5.4.2.7 | spn:SP_0829 | -
Deoxyribokinase | deoxyribose-5-phosphate + ADP + H+ <=> Thyminose + ATP | cytosol | 2.7.1.15 | pvl:AOB99_08105 or mbj:KQ51_01759 | -
6-phosphoglucose dehydrogenase | NADP + beta-D-Glucose 6-phosphate <=> NADPH + H+ + 6-phospho-D-glucono-1-5-lactone | cytosol | 1.1.1.49 | spn:SP_1243 | -
6-Phosphogluconolactonase | 6-phospho-D-glucono-1-5-lactone + H2O <=> 6-Phospho-D-gluconate + H+ | cytosol | 3.1.1.31 | scc:Spico_0154 or spn:SP_1506 | -
ATP:2-dehydro-3-deoxy-D-gluconate 6-phosphotransferase | ATP + 2-keto-3-deoxygluconate <=> 2-Dehydro-3-deoxy-D-galactonate 6-phosphate + ADP + H+ | cytosol | 2.7.1.45 | spn:SP_0318 | -